One subsystem of Path2Models BMID000000142845, a genome-scale metabolic model of Marinobacter adhaerens (strain HP15): 1 reaction and 3 genes.
The model assigns no subsystems; reactions are grouped by the KEGG pathway of their KEGG reaction, so a group may be only a fragment of its pathway. Arrows are two-way because the pipeline did not curate directions.

reaction | equation | compartment | EC | gene rule | PMID
Urea amidohydrolase | 2 H(+) + urea + H2O <=> CO(2) + 2 NH4(+) | intracellular | 3.5.1.5 | HP15_2873 or HP15_2874 or HP15_2875 | -

Genes: HP15_2873, HP15_2874, HP15_2875

Subsystem: Atrazine degradation